MIT1002_PriorityList_SEED_model (C-CoMP-STC/GEM-mit1002): Taurine and hypotaurine metabolism
Organism: Alteromonas macleodii
4 reactions and 4 genes.
The model file names no subsystems; reactions are grouped by the subsystem or pathway that their identifiers have in BiGG, VMH, KEGG or MetaCyc, so a group may be only a fragment of its pathway.

1. acetyl CoA phosphate acetyltransferase (rxn00173_c0), EC 2.3.1.8
   Phosphate + Acetyl-CoA => CoA + Acetylphosphate  (cytosol_0)
   Genes: MIT1002_01474

2. ATP:acetate phosphotransferase (rxn00225_c0), EC 2.7.2.1, 2.7.2.15
   ADP + Acetylphosphate => ATP + Acetate  (cytosol_0)
   Genes: MIT1002_01473

3. sulfoacetaldehyde:NAD+ oxidoreductase (rxn04789_c0), EC 1.2.1.73
   H2O + NAD + Sulfoacetaldehyde <=> NADH + 2 H+ + Sulfoacetate  (cytosol_0)
   Genes: MIT1002_03779

4. 5 L glutamyl peptide taurine 5 glutamyltransferase (rxn06025_c0), EC 2.3.2.2
   H+ + Taurine + (5-L-Glutamyl)-peptide <=> 5-Glutamyl-taurine + Peptide  (cytosol_0)
   Genes: MIT1002_00419

Genes: MIT1002_01473, MIT1002_01474, MIT1002_03779, MIT1002_00419